Organism: Mus musculus
Category: Metabolic
Propagated by homology from PW040923

Summary
A triglyceride (TG, triacylglycerol, TAG, or triacylglyceride) is an ester derived from glycerol and three fatty acids. Triglycerides are the main constituents of body fat in humans and other animals, as well as vegetable fat. They are also present in the blood to enable the bidirectional transference of adipose fat and blood glucose from the liver, and are a major component of human skin oils (Wikipedia). De novo biosynthesis of triglycerides is also known as the phosphatidic acid pathway, and it is mainly associated with the liver and adipose tissue. All membrane-localized enzymes are coloured dark green in the image. First, dihydroxyacetone phosphate (or glycerone phosphate) from glycolysis is used by the cytosolic enzyme glycerol-3-phosphate dehydrogenase [NAD(+)] to synthesize sn-glycerol 3-phosphate. Second, the mitochondrial outer membrane enzyme glycerol-3-phosphate acyltransferase esterifies an acyl-group to the sn-1 position of sn-glycerol 3-phosphate to form 1-acyl-sn-glycerol 3-phosphate (lysophosphatidic acid or LPA). The next three steps are localized to the endoplasmic reticulum membrane. The enzyme 1-acyl-sn-glycerol-3-phosphate acyltransferase converts LPA into phosphatidic acid (1,2-diacyl-sn-glycerol 3-phosphate) by esterifying an acyl-group to the sn-2 position of the glycerol backbone. Next, magnesium-dependent phosphatidate phosphatase catalyzes the conversion of phosphatidic acid into diacylglycerol. Last, the enzyme diacylglycerol O-acyltransferase synthesizes triacylglycerol from diacylglycerol and a fatty acyl-CoA.

Steps
1. NADH + Dihydroxyacetone phosphate + Hydrogen Ion => NAD + Glycerol 3-phosphate; catalysed by Glycerol-3-phosphate dehydrogenase [NAD(+)], cytoplasmic (Gpd1)
2. Isoeicosanoyl-CoA + Glycerol 3-phosphate => Coenzyme A + LPA(i-20:0/0:0); catalysed by Glycerol-3-phosphate acyltransferase 1, mitochondrial (Gpam)
3. Transport: LPA(i-20:0/0:0) [Mitochondrial Outer Membrane] => LPA(i-20:0/0:0) [Endoplasmic Reticulum Membrane]
4. Heptadecanoyl-CoA + LPA(i-20:0/0:0) => Coenzyme A + PA(i-20:0/17:0); catalysed by 1-acyl-sn-glycerol-3-phosphate acyltransferase beta (Agpat2)
5. Water + PA(i-20:0/17:0) => DG(i-20:0/17:0/0:0) + Phosphate; catalysed by Phosphatidate phosphatase LPIN1 (Lpin1)
6. Nonadecanoyl-CoA + DG(i-20:0/17:0/0:0) => Coenzyme A + TG(i-20:0/17:0/19:0); catalysed by Diacylglycerol O-acyltransferase 1 (Dgat1)

Linked pathways
Glycolysis via Dihydroxyacetone phosphate

Proteins
Diacylglycerol O-acyltransferase 1 (Dgat1, Q9Z2A7); Glycerol-3-phosphate acyltransferase 1, mitochondrial (Gpam, Q61586); Phosphatidate phosphatase LPIN1 (Lpin1, Q91ZP3); 1-acyl-sn-glycerol-3-phosphate acyltransferase beta (Agpat2, Q8K3K7); Glycerol-3-phosphate dehydrogenase [NAD(+)], cytoplasmic (Gpd1, P13707)

Metabolites
Coenzyme A; DG(i-20:0/17:0/0:0); Dihydroxyacetone phosphate; Glycerol 3-phosphate; Heptadecanoyl-CoA; Hydrogen Ion; Isoeicosanoyl-CoA; LPA(i-20:0/0:0); NAD; NADH; Nonadecanoyl-CoA; PA(i-20:0/17:0); Phosphate; TG(i-20:0/17:0/19:0); Water

References
PMID 8944226

Pathway: De Novo Triacylglycerol Biosynthesis TG(i-20:0/17:0/19:0) (SMP0103799, PW104839)